SRR9205910.asm1 (Gibbons-Lab/2021_microbiome_course_data): Glycerophospholipid metabolism
Organism: an organism or community that the file does not name
94 reactions and 12 genes.
The model file names no subsystems; reactions are grouped by the subsystem or pathway that their identifiers have in BiGG, VMH, KEGG or MetaCyc, so a group may be only a fragment of its pathway.

1. 2 acyl acyl carrier protein glycerophospho glycerol acyltransferase  n C160 (2AACLPGT161)
   2-Acyl-sn-glycero-3-phosphoglycerol (n-C16:1) + Cis-hexadec-9-enoyl-[acyl-carrier protein] (n-C16:1) -> Acyl carrier protein + Phosphatidylglycerol (dihexadec-9-enoyl, n-C16:1)  (cytosol)
   Genes: k141_35_310

2. 2 acyl acyl carrier protein glycerophospho glycerol acyltransferase  n C160 (2AACLPPEAT161)
   2-Acyl-sn-glycero-3-phosphoethanolamine (n-C16:1) + Cis-hexadec-9-enoyl-[acyl-carrier protein] (n-C16:1) -> Acyl carrier protein + Phosphatidylethanolamine (dihexadec-9enoyl, n-C16:1)  (cytosol)
   Genes: k141_35_310

3. 2-acyl-glycerophospho-ethanolamine acyltransferase (n-C12:0) (2AGPEAT120)
   2-Acyl-sn-glycero-3-phosphoethanolamine (n-C12:0) + ATP + Dodecanoate (n-C12:0) -> AMP + Phosphatidylethanolamine (didodecanoyl, n-C12:0) + Diphosphate  (cytosol)
   Genes: k141_45_32
   MetaNetX MNXR94757

4. 2-acyl-glycerophospho-ethanolamine acyltransferase (n-C14:0) (2AGPEAT140)
   2-Acyl-sn-glycero-3-phosphoethanolamine (n-C14:0) + ATP + Tetradecanoate (n-C14:0) -> AMP + Phosphatidylethanolamine (ditetradecanoyl, n-C14:0) + Diphosphate  (cytosol)
   Genes: k141_45_32
   MetaNetX MNXR94758

5. 2-acyl-glycerophospho-ethanolamine acyltransferase (n-C16:0) (2AGPEAT160), EC 2.3.1.40
   2-Acyl-sn-glycero-3-phosphoethanolamine (n-C16:0) + ATP + Hexadecanoate (n-C16:0) -> AMP + Phosphatidylethanolamine (dihexadecanoyl, n-C16:0) + Diphosphate  (cytosol)
   Genes: k141_45_32
   MetaNetX MNXR94760

6. 2-acyl-glycerophospho-ethanolamine acyltransferase (n-C16:1) (2AGPEAT161)
   2-Acyl-sn-glycero-3-phosphoethanolamine (n-C16:1) + ATP + Hexadecenoate (n-C16:1) -> AMP + Phosphatidylethanolamine (dihexadec-9enoyl, n-C16:1) + Diphosphate  (cytosol)
   Genes: k141_45_32
   MetaNetX MNXR94761

7. 2-acyl-glycerophospho-ethanolamine acyltransferase (n-C18:0) (2AGPEAT180), EC 2.3.1.40
   2-Acyl-sn-glycero-3-phosphoethanolamine (n-C18:0) + ATP + Octadecanoate (n-C18:0) -> AMP + Phosphatidylethanolamine (dioctadecanoyl, n-C18:0) + Diphosphate  (cytosol)
   Genes: k141_45_32
   MetaNetX MNXR94762

8. 2-acyl-glycerophospho-ethanolamine acyltransferase (n-C18:1) (2AGPEAT181)
   2-Acyl-sn-glycero-3-phosphoethanolamine (n-C18:1) + ATP + Octadecenoate (n-C18:1) -> AMP + Phosphatidylethanolamine (dioctadec-11-enoyl, n-C18:1) + Diphosphate  (cytosol)
   Genes: k141_45_32
   MetaNetX MNXR94763

9. 2-acyl-glycerophospho-glycerol acyltransferase (n-C12:0) (2AGPGAT120)
   2-Acyl-sn-glycero-3-phosphoglycerol (n-C12:0) + ATP + Dodecanoate (n-C12:0) -> AMP + Phosphatidylglycerol (didodecanoyl, n-C12:0) + Diphosphate  (cytosol)
   Genes: k141_45_32
   MetaNetX MNXR94771

10. 2-acyl-glycerophospho-glycerol acyltransferase (n-C16:0) (2AGPGAT160)
   2-Acyl-sn-glycero-3-phosphoglycerol (n-C16:0) + ATP + Hexadecanoate (n-C16:0) -> AMP + Phosphatidylglycerol (dihexadecanoyl, n-C16:0) + Diphosphate  (cytosol)
   Genes: k141_45_32
   MetaNetX MNXR94774

11. Cardiolipin synthase (n-C16:0) (CLPNS160)
   2 Phosphatidylglycerol (dihexadecanoyl, n-C16:0) <-> Cardiolipin (tetrahexadecanoyl, n-C16:0) + Glycerol  (cytosol)
   Genes: k141_35_164
   MetaNetX MNXR96784

12. CLS
   CDP-1,2-dihexadecanoylglycerol + Phosphatidylglycerol (dihexadecanoyl, n-C16:0) <-> Cardiolipin (tetrahexadecanoyl, n-C16:0) + CMP + H+  (cytosol)

13. 2-acyl-glycerophospho-glycerol acyltransferase (n-C16:1) (2AGPGAT161)
   2-Acyl-sn-glycero-3-phosphoglycerol (n-C16:1) + ATP + Hexadecenoate (n-C16:1) -> AMP + Phosphatidylglycerol (dihexadec-9-enoyl, n-C16:1) + Diphosphate  (cytosol)
   Genes: k141_45_32
   MetaNetX MNXR94775

14. 2-acyl-glycerophospho-glycerol acyltransferase (n-C18:0) (2AGPGAT180)
   2-Acyl-sn-glycero-3-phosphoglycerol (n-C18:0) + ATP + Octadecanoate (n-C18:0) -> AMP + Phosphatidylglycerol (dioctadecanoyl, n-C18:0) + Diphosphate  (cytosol)
   Genes: k141_45_32
   MetaNetX MNXR94776

15. 2-acyl-glycerophospho-glycerol acyltransferase (n-C18:1) (2AGPGAT181)
   2-Acyl-sn-glycero-3-phosphoglycerol (n-C18:1) + ATP + Octadecenoate (n-C18:1) -> AMP + Phosphatidylglycerol (dioctadec-11-enoyl, n-C18:1) + Diphosphate  (cytosol)
   Genes: k141_45_32
   MetaNetX MNXR94777

16. Acyl-(acyl carrier protein):phosphate acyltransferase (C12:0) (ACPPAT120)
   Dodecanoyl-ACP (n-C12:0ACP) + H+ + Phosphate -> Acyl carrier protein + Dodecanoly-phosphate (n-C12:0)  (cytosol)
   Genes: k141_46_498 or (k141_11_9 and k141_46_498)
   MetaNetX MNXR95395

17. Acyl-phosphate:glycerol-3-phosphate acyltransferase (C12:0) (APG3PAT120)
   Dodecanoly-phosphate (n-C12:0) + Glycerol 3-phosphate -> 1-dodecanoyl-sn-glycerol 3-phosphate + H+ + Phosphate  (cytosol)
   Genes: k141_63_73
   MetaNetX MNXR95869

18. 1-tetradecanoyl-sn-glycerol 3-phosphate O-acyltransferase (n-C12:0) (AGPAT120), EC 2.3.1.51
   1-dodecanoyl-sn-glycerol 3-phosphate + Dodecanoyl-ACP (n-C12:0ACP) -> Acyl carrier protein + 1,2-didodecanoyl-sn-glycerol 3-phosphate  (cytosol)
   Genes: k141_38_177
   MetaNetX MNXR95558

19. CDP-diacylglycerol synthetase (n-C12:0) (DASYN120), EC 2.7.7.41
   CTP + H+ + 1,2-didodecanoyl-sn-glycerol 3-phosphate -> CDP-1,2-didodecanoylglycerol + Diphosphate  (cytosol)
   Genes: k141_0_79
   MetaNetX MNXR97154

20. Phosphatidylglycerol synthase (n-C12:0) (PGSA120), EC 2.7.8.5
   CDP-1,2-didodecanoylglycerol + Glycerol 3-phosphate -> CMP + H+ + Phosphatidylglycerophosphate (didodecanoyl, n-C12:0)  (cytosol)
   MetaNetX MNXR102589

21. Acyl-(acyl carrier protein):phosphate acyltransferase (C14:1) (ACPPAT141)
   H+ + Phosphate + Cis-tetradec-7-enoyl-[acyl-carrier protein] (n-C14:1) -> Acyl carrier protein + Tetradecanoyl-phosphate (n-C14:1)  (cytosol)
   Genes: k141_46_498 or (k141_11_9 and k141_46_498)
   MetaNetX MNXR95397

22. Acyl-phosphate:glycerol-3-phosphate acyltransferase (C14:1) (APG3PAT141)
   Glycerol 3-phosphate + Tetradecanoyl-phosphate (n-C14:1) -> 1-tetradec-7-enoyl-sn-glycerol 3-phosphate + H+ + Phosphate  (cytosol)
   Genes: k141_63_73
   MetaNetX MNXR95871

23. 1-tetradec-7-enoyl-sn-glycerol 3-phosphate O-acyltransferase (n-C14:1) (AGPAT141), EC 2.3.1.51
   1-tetradec-7-enoyl-sn-glycerol 3-phosphate + Cis-tetradec-7-enoyl-[acyl-carrier protein] (n-C14:1) -> Acyl carrier protein + 1,2-ditetradec-7-enoyl-sn-glycerol 3-phosphate  (cytosol)
   Genes: k141_38_177
   MetaNetX MNXR95560

24. CDP-diacylglycerol synthetase (n-C14:1) (DASYN141), EC 2.7.7.41
   CTP + H+ + 1,2-ditetradec-7-enoyl-sn-glycerol 3-phosphate -> CDP-1,2-ditetradec-7-enoylglycerol + Diphosphate  (cytosol)
   Genes: k141_0_79
   MetaNetX MNXR97156

25. Phosphatidylglycerol synthase (n-C14:1) (PGSA141)
   CDP-1,2-ditetradec-7-enoylglycerol + Glycerol 3-phosphate -> CMP + H+ + Phosphatidylglycerophosphate (ditetradec-7-enoyl, n-C14:1)  (cytosol)
   MetaNetX MNXR102591

26. Acyl-(acyl carrier protein):phosphate acyltransferase (C16:1) (ACPPAT161)
   H+ + Cis-hexadec-9-enoyl-[acyl-carrier protein] (n-C16:1) + Phosphate -> Acyl carrier protein + Hexadecanoyl-phosphate (n-C16:1)  (cytosol)
   Genes: k141_46_498 or (k141_11_9 and k141_46_498)
   MetaNetX MNXR95399

27. Acyl-phosphate:glycerol-3-phosphate acyltransferase (C16:1) (APG3PAT161)
   Glycerol 3-phosphate + Hexadecanoyl-phosphate (n-C16:1) -> 1-hexadec-9-enoyl-sn-glycerol 3-phosphate + H+ + Phosphate  (cytosol)
   Genes: k141_63_73
   MetaNetX MNXR95873

28. 1-hexadec-7-enoyl-sn-glycerol 3-phosphate O-acyltransferase (n-C16:1) (AGPAT161), EC 2.3.1.51
   1-hexadec-9-enoyl-sn-glycerol 3-phosphate + Cis-hexadec-9-enoyl-[acyl-carrier protein] (n-C16:1) -> Acyl carrier protein + 1,2-dihexadec-9-enoyl-sn-glycerol 3-phosphate  (cytosol)
   Genes: k141_38_177
   MetaNetX MNXR95564

29. CDP-diacylglycerol synthetase (n-C16:1) (DASYN161), EC 2.7.7.41
   CTP + H+ + 1,2-dihexadec-9-enoyl-sn-glycerol 3-phosphate -> CDP-1,2-dihexadec-9-enoylglycerol + Diphosphate  (cytosol)
   Genes: k141_0_79
   MetaNetX MNXR97159

30. Phosphatidylglycerol synthase (n-C16:1) (PGSA161), EC 2.7.8.5
   CDP-1,2-dihexadec-9-enoylglycerol + Glycerol 3-phosphate -> CMP + H+ + Phosphatidylglycerophosphate (dihexadec-9-enoyl, n-C16:1)  (cytosol)
   MetaNetX MNXR102594

31. Diacylglycerol kinase (n-C14:0) (DAGK140)
   1,2-Diacyl-sn-glycerol (ditetradecanoyl, n-C14:0) + ATP -> ADP + H+ + 1,2-ditetradecanoyl-sn-glycerol 3-phosphate  (cytosol)
   MetaNetX MNXR97092

32. CDP-diacylglycerol synthetase (n-C14:0) (DASYN140), EC 2.7.7.41
   CTP + H+ + 1,2-ditetradecanoyl-sn-glycerol 3-phosphate -> CDP-1,2-ditetradecanoylglycerol + Diphosphate  (cytosol)
   Genes: k141_0_79
   MetaNetX MNXR97155

33. Phosphatidylglycerol synthase (n-C14:0) (PGSA140)
   CDP-1,2-ditetradecanoylglycerol + Glycerol 3-phosphate -> CMP + H+ + Phosphatidylglycerophosphate (ditetradecanoyl, n-C14:0)  (cytosol)
   MetaNetX MNXR102590

34. Phosphatidylglycerol phosphate phosphatase (n-C14:0) (PGPP140)
   H2O + Phosphatidylglycerophosphate (ditetradecanoyl, n-C14:0) -> Phosphatidylglycerol (ditetradecanoyl, n-C14:0) + Phosphate  (cytosol)
   MetaNetX MNXR102561

35. Diacylglycerol kinase (n-C16:0) (DAGK160), EC 2.7.1.107
   1,2-Diacyl-sn-glycerol (dihexadecanoyl, n-C16:0) + ATP -> ADP + H+ + 1,2-dihexadecanoyl-sn-glycerol 3-phosphate  (cytosol)
   Genes: k141_63_58
   MetaNetX MNXR97094

36. CDP-diacylglycerol synthetase (n-C16:0) (DASYN160), EC 2.7.7.41
   CTP + H+ + 1,2-dihexadecanoyl-sn-glycerol 3-phosphate -> CDP-1,2-dihexadecanoylglycerol + Diphosphate  (cytosol)
   Genes: k141_0_79
   MetaNetX MNXR97157

37. Phosphatidylglycerol synthase (n-C16:0) (PGSA160), EC 2.7.8.5
   CDP-1,2-dihexadecanoylglycerol + Glycerol 3-phosphate -> CMP + H+ + Phosphatidylglycerophosphate (dihexadecanoyl, n-C16:0)  (cytosol)
   MetaNetX MNXR102592

38. Diacylglycerol kinase (n-C18:0) (DAGK180)
   1,2-Diacyl-sn-glycerol (dioctadecanoyl, n-C18:0) + ATP -> ADP + H+ + 1,2-dioctadecanoyl-sn-glycerol 3-phosphate  (cytosol)
   MetaNetX MNXR97098

39. CDP-diacylglycerol synthetase (n-C18:0) (DASYN180), EC 2.7.7.41
   CTP + H+ + 1,2-dioctadecanoyl-sn-glycerol 3-phosphate -> CDP-1,2-dioctadecanoylglycerol + Diphosphate  (cytosol)
   Genes: k141_0_79
   MetaNetX MNXR97160

40. Phosphatidylglycerol synthase (n-C18:0) (PGSA180), EC 2.7.8.5
   CDP-1,2-dioctadecanoylglycerol + Glycerol 3-phosphate -> CMP + H+ + Phosphatidylglycerophosphate (dioctadecanoyl, n-C18:0)  (cytosol)
   MetaNetX MNXR102595

41. Diacylglycerol kinase (n-C18:1) (DAGK181)
   1,2-Diacyl-sn-glycerol (dioctadec-11-enoyl, n-C18:1) + ATP -> ADP + H+ + 1,2-dioctadec-11-enoyl-sn-glycerol 3-phosphate  (cytosol)
   MetaNetX MNXR97100

42. CDP-diacylglycerol synthetase (n-C18:1) (DASYN181), EC 2.7.7.41
   CTP + H+ + 1,2-dioctadec-11-enoyl-sn-glycerol 3-phosphate -> CDP-1,2-dioctadec-11-enoylglycerol + Diphosphate  (cytosol)
   Genes: k141_0_79
   MetaNetX MNXR97161

43. Phosphatidylglycerol synthase (n-C18:1) (PGSA181), EC 2.7.8.5
   CDP-1,2-dioctadec-11-enoylglycerol + Glycerol 3-phosphate -> CMP + H+ + Phosphatidylglycerophosphate (dioctadec-11-enoyl, n-C18:1)  (cytosol)
   MetaNetX MNXR102596

44. Lysophospholipase L2 (2-acylglycerophosphotidate, n-C14:1) (LPLIPAL2A141), EC 3.1.1.5
   2-tetradec-7-enoyl-sn-glycerol 3-phosphate + H2O -> Glycerol 3-phosphate + 2 H+ + Tetradecenoate (n-C14:1)  (cytosol)
   MetaNetX MNXR101164

45. Glycerol-3-phosphate acyltransferase (C12:0) (G3PAT120), EC 2.3.1.15
   Dodecanoyl-ACP (n-C12:0ACP) + Glycerol 3-phosphate -> 1-dodecanoyl-sn-glycerol 3-phosphate + Acyl carrier protein  (cytosol)
   Genes: k141_11_9 or k141_46_498
   MetaNetX MNXR99854

46. Glycerol-3-phosphate acyltransferase (C14:1) (G3PAT141), EC 2.3.1.15
   Glycerol 3-phosphate + Cis-tetradec-7-enoyl-[acyl-carrier protein] (n-C14:1) -> 1-tetradec-7-enoyl-sn-glycerol 3-phosphate + Acyl carrier protein  (cytosol)
   Genes: k141_11_9
   MetaNetX MNXR99856

47. Glycerol-3-phosphate acyltransferase (C16:1) (G3PAT161), EC 2.3.1.15
   Glycerol 3-phosphate + Cis-hexadec-9-enoyl-[acyl-carrier protein] (n-C16:1) -> 1-hexadec-9-enoyl-sn-glycerol 3-phosphate + Acyl carrier protein  (cytosol)
   Genes: k141_11_9 or k141_46_498 or k141_63_73
   MetaNetX MNXR99859

48. Glycerol 3 phosphate dehydrogenase  NAD (G3PD1ir), EC 1.1.1.8, 1.1.1.94
   Dihydroxyacetone phosphate + H+ + Nicotinamide adenine dinucleotide - reduced <-> Glycerol 3-phosphate + Nicotinamide adenine dinucleotide  (cytosol)
   Genes: k141_1_187
   Rhea 11092, 11093; KEGG R00842; MetaNetX MNXR99876

49. Glycerol 3 phosphate dehydrogenase  menaquinone 7 (G3PD4)
   Glycerol 3-phosphate + Menaquinone 7 -> Dihydroxyacetone phosphate + Menaquinol 7  (cytosol)
   Genes: k141_0_10
   MetaNetX MNXR99879

50. 2-acyl-glycerophospho-ethanolamine acyltransferase (n-C14:1) (2AGPEAT141)
   2-Acyl-sn-glycero-3-phosphoethanolamine (n-C14:1) + ATP + Tetradecenoate (n-C14:1) -> AMP + Phosphatidylethanolamine (ditetradec-7-enoyl, n-C14:1) + Diphosphate  (cytosol)
   Genes: k141_45_32
   MetaNetX MNXR94759

51. 2-acyl-glycerophospho-glycerol acyltransferase (n-C14:1) (2AGPGAT141)
   2-Acyl-sn-glycero-3-phosphoglycerol (n-C14:1) + ATP + Tetradecenoate (n-C14:1) -> AMP + Phosphatidylglycerol (ditetradec-7-enoyl, n-C14:1) + Diphosphate  (cytosol)
   Genes: k141_45_32
   MetaNetX MNXR94773

52. Phosphatidylglycerol phosphate phosphatase (periplasm, n-C14:0) (PGPP120pp), EC 3.1.3.27
   H2O + Phosphatidylglycerophosphate (didodecanoyl, n-C12:0) -> Phosphatidylglycerol (didodecanoyl, n-C12:0) + Phosphate  (periplasm)
   MetaNetX MNXR102560

53. Cardiolipin synthase (periplasmic, n-C12:0) (CLPNS120pp)
   2 Phosphatidylglycerol (didodecanoyl, n-C12:0) <-> Cardiolipin (tetradodecanoyl, n-C12:0) + Glycerol  (periplasm)
   Genes: k141_35_164 or k141_46_396
   MetaNetX MNXR96781

54. Cardiolipin hydrolase (periplasm, n-C12:0) (CLPNH120pp)
   Cardiolipin (tetradodecanoyl, n-C12:0) + H2O -> H+ + 1,2-didodecanoyl-sn-glycerol 3-phosphate + Phosphatidylglycerol (didodecanoyl, n-C12:0)  (periplasm)
   MetaNetX MNXR96774

55. Phospholipase A2 (phosphatidate, n-C12:0) (periplasm) (PLIPA2A120pp), EC 3.1.1.4
   H2O + 1,2-didodecanoyl-sn-glycerol 3-phosphate -> 1-dodecanoyl-sn-glycerol 3-phosphate + Dodecanoate (n-C12:0) + H+  (periplasm)
   MetaNetX MNXR102989

56. Lysophospholipase L1 (2-acylglycerophosphotidate, n-C12:0) (periplasm) (LPLIPAL1A120pp), EC 3.1.1.5
   1-dodecanoyl-sn-glycerol 3-phosphate + H2O -> Dodecanoate (n-C12:0) + Glycerol 3-phosphate + H+  (periplasm)
   MetaNetX MNXR101141

57. Phospholipase A1 (phosphatidylglycerol, n-C12:0) (periplasm) (PLIPA1G120pp)
   H2O + Phosphatidylglycerol (didodecanoyl, n-C12:0) -> 2-Acyl-sn-glycero-3-phosphoglycerol (n-C12:0) + Dodecanoate (n-C12:0) + H+  (periplasm)
   MetaNetX MNXR102981

58. Cardiolipin synthase (periplasmic, n-C14:0) (CLPNS140pp)
   2 Phosphatidylglycerol (ditetradecanoyl, n-C14:0) <-> Cardiolipin (tetratetradecanoyl, n-C14:0) + Glycerol  (periplasm)
   Genes: k141_35_164 or k141_46_396
   MetaNetX MNXR96782

59. Cardiolipin hydrolase (periplasm, n-C14:0) (CLPNH140pp)
   Cardiolipin (tetratetradecanoyl, n-C14:0) + H2O -> H+ + 1,2-ditetradecanoyl-sn-glycerol 3-phosphate + Phosphatidylglycerol (ditetradecanoyl, n-C14:0)  (periplasm)
   MetaNetX MNXR96775

60. Phosphatidate phosphatase (periplasmic, n-C14:0) (PAPA140pp)
   H2O + 1,2-ditetradecanoyl-sn-glycerol 3-phosphate -> 1,2-Diacyl-sn-glycerol (ditetradecanoyl, n-C14:0) + Phosphate  (periplasm)
   MetaNetX MNXR102348

61. Cardiolipin synthase (periplasmic, n-C14:1) (CLPNS141pp)
   2 Phosphatidylglycerol (ditetradec-7-enoyl, n-C14:1) <-> Cardiolipin (tetratetradec-7-enoyl, n-C14:1) + Glycerol  (periplasm)
   Genes: k141_35_164 or k141_46_396
   MetaNetX MNXR96783

62. Cardiolipin hydrolase (periplasm, n-C14:1) (CLPNH141pp)
   Cardiolipin (tetratetradec-7-enoyl, n-C14:1) + H2O -> H+ + 1,2-ditetradec-7-enoyl-sn-glycerol 3-phosphate + Phosphatidylglycerol (ditetradec-7-enoyl, n-C14:1)  (periplasm)
   MetaNetX MNXR96776

63. Phospholipase A1 (phosphatidate, n-C14:1) (periplasm) (PLIPA1A141pp), EC 3.1.1.32
   H2O + 1,2-ditetradec-7-enoyl-sn-glycerol 3-phosphate -> 2-tetradec-7-enoyl-sn-glycerol 3-phosphate + Tetradecenoate (n-C14:1)  (periplasm)
   MetaNetX MNXR102969

64. Phospholipase A1 (phosphatidylglycerol, n-C14:1) (periplasm) (PLIPA1G141pp)
   H2O + Phosphatidylglycerol (ditetradec-7-enoyl, n-C14:1) -> 2-Acyl-sn-glycero-3-phosphoglycerol (n-C14:1) + H+ + Tetradecenoate (n-C14:1)  (periplasm)
   MetaNetX MNXR102983

65. Cardiolipin synthase (periplasmic, n-C16:0) (CLPNS160pp)
   2 Phosphatidylglycerol (dihexadecanoyl, n-C16:0) <-> Cardiolipin (tetrahexadecanoyl, n-C16:0) + Glycerol  (periplasm)
   Genes: k141_35_164 or k141_46_396
   MetaNetX MNXR96784

66. Cardiolipin hydrolase (periplasm, n-C16:0) (CLPNH160pp)
   Cardiolipin (tetrahexadecanoyl, n-C16:0) + H2O -> H+ + 1,2-dihexadecanoyl-sn-glycerol 3-phosphate + Phosphatidylglycerol (dihexadecanoyl, n-C16:0)  (periplasm)
   MetaNetX MNXR96777

67. Phosphatidate phosphatase (periplasmic, n-C16:0) (PAPA160pp), EC 3.1.3.4
   H2O + 1,2-dihexadecanoyl-sn-glycerol 3-phosphate -> 1,2-Diacyl-sn-glycerol (dihexadecanoyl, n-C16:0) + Phosphate  (periplasm)
   MetaNetX MNXR102350

68. Phospholipase A1 (phosphatidylglycerol, n-C16:0) (periplasm) (PLIPA1G160pp)
   H2O + Phosphatidylglycerol (dihexadecanoyl, n-C16:0) -> 2-Acyl-sn-glycero-3-phosphoglycerol (n-C16:0) + H+ + Hexadecanoate (n-C16:0)  (periplasm)
   MetaNetX MNXR102984

69. Cardiolipin synthase (periplasmic, n-C16:1) (CLPNS161pp)
   2 Phosphatidylglycerol (dihexadec-9-enoyl, n-C16:1) <-> Cardiolipin (tetrahexadec-9-enoyl, n-C16:1) + Glycerol  (periplasm)
   Genes: k141_35_164 or k141_46_396
   MetaNetX MNXR96786

70. Cardiolipin hydrolase (periplasm, n-C16:1) (CLPNH161pp)
   Cardiolipin (tetrahexadec-9-enoyl, n-C16:1) + H2O -> H+ + 1,2-dihexadec-9-enoyl-sn-glycerol 3-phosphate + Phosphatidylglycerol (dihexadec-9-enoyl, n-C16:1)  (periplasm)
   MetaNetX MNXR96778

71. Phospholipase A2 (phosphatidate, n-C16:1) (periplasm) (PLIPA2A161pp)
   H2O + 1,2-dihexadec-9-enoyl-sn-glycerol 3-phosphate -> 1-hexadec-9-enoyl-sn-glycerol 3-phosphate + H+ + Hexadecenoate (n-C16:1)  (periplasm)
   MetaNetX MNXR102993

72. Lysophospholipase L1 (2-acylglycerophosphotidate, n-C16:1) (periplasm) (LPLIPAL1A161pp)
   1-hexadec-9-enoyl-sn-glycerol 3-phosphate + H2O -> Glycerol 3-phosphate + H+ + Hexadecenoate (n-C16:1)  (periplasm)
   MetaNetX MNXR101145

73. Phospholipase A1 (phosphatidylglycerol, n-C16:1) (periplasm) (PLIPA1G161pp)
   H2O + Phosphatidylglycerol (dihexadec-9-enoyl, n-C16:1) -> 2-Acyl-sn-glycero-3-phosphoglycerol (n-C16:1) + H+ + Hexadecenoate (n-C16:1)  (periplasm)
   MetaNetX MNXR102985

74. Cardiolipin synthase (periplasmic, n-C18:0) (CLPNS180pp)
   2 Phosphatidylglycerol (dioctadecanoyl, n-C18:0) <-> Cardiolipin (tetraoctadecanoyl, n-C18:0) + Glycerol  (periplasm)
   Genes: k141_35_164 or k141_46_396
   MetaNetX MNXR96787

75. Cardiolipin hydrolase (periplasm, n-C18:0) (CLPNH180pp)
   Cardiolipin (tetraoctadecanoyl, n-C18:0) + H2O -> H+ + 1,2-dioctadecanoyl-sn-glycerol 3-phosphate + Phosphatidylglycerol (dioctadecanoyl, n-C18:0)  (periplasm)
   MetaNetX MNXR96779

76. Phosphatidate phosphatase (periplasmic, n-C18:0) (PAPA180pp)
   H2O + 1,2-dioctadecanoyl-sn-glycerol 3-phosphate -> 1,2-Diacyl-sn-glycerol (dioctadecanoyl, n-C18:0) + Phosphate  (periplasm)
   MetaNetX MNXR102354

77. Phospholipase A1 (phosphatidylglycerol, n-C18:0) (periplasm) (PLIPA1G180pp)
   H2O + Phosphatidylglycerol (dioctadecanoyl, n-C18:0) -> 2-Acyl-sn-glycero-3-phosphoglycerol (n-C18:0) + H+ + Octadecanoate (n-C18:0)  (periplasm)
   MetaNetX MNXR102986

78. Cardiolipin synthase (periplasmic, n-C18:1) (CLPNS181pp)
   2 Phosphatidylglycerol (dioctadec-11-enoyl, n-C18:1) <-> Cardiolipin (tetraoctadec-11-enoyl, n-C18:1) + Glycerol  (periplasm)
   Genes: k141_35_164 or k141_46_396
   MetaNetX MNXR96788

79. Cardiolipin hydrolase (periplasm, n-C18:1) (CLPNH181pp)
   Cardiolipin (tetraoctadec-11-enoyl, n-C18:1) + H2O -> H+ + 1,2-dioctadec-11-enoyl-sn-glycerol 3-phosphate + Phosphatidylglycerol (dioctadec-11-enoyl, n-C18:1)  (periplasm)
   MetaNetX MNXR96780

80. Phosphatidate phosphatase (periplasmic, n-C18:1) (PAPA181pp)
   H2O + 1,2-dioctadec-11-enoyl-sn-glycerol 3-phosphate -> 1,2-Diacyl-sn-glycerol (dioctadec-11-enoyl, n-C18:1) + Phosphate  (periplasm)
   MetaNetX MNXR102356

81. Phospholipase A1 (phosphatidylglycerol, n-C18:1) (periplasm) (PLIPA1G181pp)
   H2O + Phosphatidylglycerol (dioctadec-11-enoyl, n-C18:1) -> 2-Acyl-sn-glycero-3-phosphoglycerol (n-C18:1) + H+ + Octadecenoate (n-C18:1)  (periplasm)
   MetaNetX MNXR102987

82. Phosphatidylglycerol phosphate phosphatase (periplasm, n-C14:0) (PGPP140pp)
   H2O + Phosphatidylglycerophosphate (ditetradecanoyl, n-C14:0) -> Phosphatidylglycerol (ditetradecanoyl, n-C14:0) + Phosphate  (periplasm)
   MetaNetX MNXR102561

83. Phosphatidylglycerol phosphate phosphatase (periplasm, n-C14:1) (PGPP141pp)
   H2O + Phosphatidylglycerophosphate (ditetradec-7-enoyl, n-C14:1) -> Phosphatidylglycerol (ditetradec-7-enoyl, n-C14:1) + Phosphate  (periplasm)
   MetaNetX MNXR102562

84. Phosphatidylglycerol phosphate phosphatase (periplasm, n-C16:0) (PGPP160pp), EC 3.1.3.27
   H2O + Phosphatidylglycerophosphate (dihexadecanoyl, n-C16:0) -> Phosphatidylglycerol (dihexadecanoyl, n-C16:0) + Phosphate  (periplasm)
   MetaNetX MNXR102563

85. Phosphatidylglycerol phosphate phosphatase (periplasm, n-C16:1) (PGPP161pp), EC 3.1.3.27
   H2O + Phosphatidylglycerophosphate (dihexadec-9-enoyl, n-C16:1) -> Phosphatidylglycerol (dihexadec-9-enoyl, n-C16:1) + Phosphate  (periplasm)
   MetaNetX MNXR102565

86. Phosphatidylglycerol phosphate phosphatase (periplasm, n-C18:0) (PGPP180pp), EC 3.1.3.27
   H2O + Phosphatidylglycerophosphate (dioctadecanoyl, n-C18:0) -> Phosphatidylglycerol (dioctadecanoyl, n-C18:0) + Phosphate  (periplasm)
   MetaNetX MNXR102566

87. Phosphatidylglycerol phosphate phosphatase (periplasm, n-C18:1) (PGPP181pp), EC 3.1.3.27
   H2O + Phosphatidylglycerophosphate (dioctadec-11-enoyl, n-C18:1) -> Phosphatidylglycerol (dioctadec-11-enoyl, n-C18:1) + Phosphate  (periplasm)
   MetaNetX MNXR102567

88. Phospholipase A1 (phosphatidylethanolamine, n-C12:0) (periplasm) (PLIPA1E120pp)
   H2O + Phosphatidylethanolamine (didodecanoyl, n-C12:0) -> 2-Acyl-sn-glycero-3-phosphoethanolamine (n-C12:0) + Dodecanoate (n-C12:0) + H+  (periplasm)
   MetaNetX MNXR102974

89. Phospholipase A1 (phosphatidylethanolamine, n-C14:0) (periplasm) (PLIPA1E140pp)
   H2O + Phosphatidylethanolamine (ditetradecanoyl, n-C14:0) -> 2-Acyl-sn-glycero-3-phosphoethanolamine (n-C14:0) + H+ + Tetradecanoate (n-C14:0)  (periplasm)
   MetaNetX MNXR102975

90. Phospholipase A1 (phosphatidylethanolamine, n-C14:1) (periplasm) (PLIPA1E141pp)
   H2O + Phosphatidylethanolamine (ditetradec-7-enoyl, n-C14:1) -> 2-Acyl-sn-glycero-3-phosphoethanolamine (n-C14:1) + H+ + Tetradecenoate (n-C14:1)  (periplasm)
   MetaNetX MNXR102976

91. Phospholipase A1 (phosphatidylethanolamine, n-C16:0) (periplasm) (PLIPA1E160pp), EC 3.1.1.32
   H2O + Phosphatidylethanolamine (dihexadecanoyl, n-C16:0) -> 2-Acyl-sn-glycero-3-phosphoethanolamine (n-C16:0) + H+ + Hexadecanoate (n-C16:0)  (periplasm)
   MetaNetX MNXR102977

92. Phospholipase A1 (phosphatidylethanolamine, n-C16:1) (periplasm) (PLIPA1E161pp)
   H2O + Phosphatidylethanolamine (dihexadec-9enoyl, n-C16:1) -> 2-Acyl-sn-glycero-3-phosphoethanolamine (n-C16:1) + H+ + Hexadecenoate (n-C16:1)  (periplasm)
   MetaNetX MNXR102978

93. Phospholipase A1 (phosphatidylethanolamine, n-C18:0) (periplasm) (PLIPA1E180pp), EC 3.1.1.32
   H2O + Phosphatidylethanolamine (dioctadecanoyl, n-C18:0) -> 2-Acyl-sn-glycero-3-phosphoethanolamine (n-C18:0) + H+ + Octadecanoate (n-C18:0)  (periplasm)
   MetaNetX MNXR102979

94. Phospholipase A1 (phosphatidylethanolamine, n-C18:1) (periplasm) (PLIPA1E181pp)
   H2O + Phosphatidylethanolamine (dioctadec-11-enoyl, n-C18:1) -> 2-Acyl-sn-glycero-3-phosphoethanolamine (n-C18:1) + H+ + Octadecenoate (n-C18:1)  (periplasm)
   MetaNetX MNXR102980

Genes: k141_35_310, k141_45_32, k141_46_498, k141_11_9, k141_38_177, k141_63_73, k141_35_164, k141_46_396, k141_63_58, k141_0_79, k141_1_187, k141_0_10